A KEGG organism pathway
Organism: Burkholderia humptydooensis MSMB43 (Prokaryotes > Bacteria > Betaproteobacteria > Burkholderia)
Projected from a reference pathway through KEGG orthologs, so not all of it need apply to this organism.

Reaction sequence 1:
Step 1: Betaine => N,N-Dimethylglycine. Betaine + NADH + H+ + Oxygen <=> N,N-Dimethylglycine + NAD+ + Formaldehyde + H2O (R13016, EC 1.14.13.251). Catalysed by glycine betaine monooxygenase A: AQ610_27875; glycine betaine monooxygenase B: AQ610_27870.
Step 2: N,N-Dimethylglycine => Sarcosine. N,N-Dimethylglycine + 2 Oxidized ferredoxin + H2O <=> Sarcosine + Formaldehyde + 2 Reduced ferredoxin + 2 H+ (R13028, EC 1.5.7.3). Catalysed by N,N-dimethylglycine/sarcosine dehydrogenase: AQ610_27895; N,N-dimethylglycine/sarcosine dehydrogenase ferredoxin subunit: AQ610_27890; N,N-dimethylglycine/sarcosine catabolism electron transfer flavoprotein subunit alpha: AQ610_27885; N,N-dimethylglycine/sarcosine catabolism electron transfer flavoprotein subunit beta: AQ610_27880.
Step 3: Sarcosine => Glycine. Sarcosine + H2O + Oxygen <=> Glycine + Formaldehyde + Hydrogen peroxide (R00610, EC 1.5.3.1). Catalysed by sarcosine oxidase, subunit alpha: AQ610_23870; sarcosine oxidase, subunit beta: AQ610_23860; sarcosine oxidase, subunit delta: AQ610_23865; sarcosine oxidase, subunit gamma: AQ610_23875. Alternatively: Sarcosine + Tetrahydrofolate + Oxygen <=> Glycine + 5,10-Methylenetetrahydrofolate + Hydrogen peroxide (R12967, EC 1.5.3.24). Catalysed by sarcosine oxidase, subunit alpha: AQ610_23870; sarcosine oxidase, subunit beta: AQ610_23860; sarcosine oxidase, subunit delta: AQ610_23865; sarcosine oxidase, subunit gamma: AQ610_23875. Alternatively: Sarcosine + 2 Oxidized ferredoxin + H2O <=> Glycine + Formaldehyde + 2 Reduced ferredoxin + 2 H+ (R13029, EC 1.5.7.3). Catalysed by N,N-dimethylglycine/sarcosine dehydrogenase: AQ610_27895; N,N-dimethylglycine/sarcosine dehydrogenase ferredoxin subunit: AQ610_27890; N,N-dimethylglycine/sarcosine catabolism electron transfer flavoprotein subunit alpha: AQ610_27885; N,N-dimethylglycine/sarcosine catabolism electron transfer flavoprotein subunit beta: AQ610_27880.
Step 4: Glycine <=> L-Serine. 5,10-Methylenetetrahydrofolate + Glycine + H2O <=> Tetrahydrofolate + L-Serine (R00945, EC 2.1.2.1). Catalysed by glycine hydroxymethyltransferase: glyA (AQ610_04110), glyA (AQ610_27910).
Step 5: L-Serine => Pyruvate. L-Serine <=> Pyruvate + Ammonia (R00220, EC 4.3.1.17, 4.3.1.19). Catalysed by L-serine dehydratase: AQ610_00760, AQ610_23855; threonine dehydratase: AQ610_07750, AQ610_15805, AQ610_24395.

Reaction sequence 2:
Step 1: L-Aspartate => 4-Phospho-L-aspartate. ATP + L-Aspartate <=> ADP + 4-Phospho-L-aspartate (R00480, EC 2.7.2.4). Catalysed by aspartate kinase: AQ610_07095.
Step 2: 4-Phospho-L-aspartate => L-Aspartate 4-semialdehyde. L-Aspartate 4-semialdehyde + Orthophosphate + NADP+ <=> 4-Phospho-L-aspartate + NADPH + H+ (R02291, EC 1.2.1.11). Catalysed by aspartate-semialdehyde dehydrogenase: AQ610_22125.
Step 3: L-Aspartate 4-semialdehyde <=> L-Homoserine. L-Homoserine + NAD+ <=> L-Aspartate 4-semialdehyde + NADH + H+ (R01773, EC 1.1.1.3). Catalysed by homoserine dehydrogenase: AQ610_08255. Alternatively: L-Homoserine + NADP+ <=> L-Aspartate 4-semialdehyde + NADPH + H+ (R01775, EC 1.1.1.3). Catalysed by homoserine dehydrogenase: AQ610_08255.
Step 4: L-Homoserine => O-Phospho-L-homoserine. ATP + L-Homoserine <=> ADP + O-Phospho-L-homoserine (R01771, EC 2.7.1.39). Catalysed by homoserine kinase type II: AQ610_29360.
Step 5: O-Phospho-L-homoserine => L-Threonine. O-Phospho-L-homoserine + H2O <=> L-Threonine + Orthophosphate (R01466, EC 4.2.3.1). Catalysed by threonine synthase: AQ610_08260.

Reaction sequence 3:
Step 1: 3-Phospho-D-glycerate <=> 3-Phosphonooxypyruvate. 3-Phospho-D-glycerate + NAD+ <=> 3-Phosphonooxypyruvate + NADH + H+ (R01513, EC 1.1.1.95). Catalysed by D-3-phosphoglycerate dehydrogenase / 2-oxoglutarate reductase: AQ610_12875, AQ610_18035, AQ610_18885.
Step 2: 3-Phosphonooxypyruvate <=> O-Phospho-L-serine. O-Phospho-L-serine + 2-Oxoglutarate <=> 3-Phosphonooxypyruvate + L-Glutamate (R04173, EC 2.6.1.52). Catalysed by phosphoserine aminotransferase: AQ610_05560.
Step 3: O-Phospho-L-serine => L-Serine. O-Phospho-L-serine + H2O <=> L-Serine + Orthophosphate (R00582, EC 3.1.3.3). Catalysed by phosphoserine phosphatase: AQ610_08635.

Reaction sequence 4:
Step 1: Choline => Betaine aldehyde. Choline + Acceptor <=> Betaine aldehyde + Reduced acceptor (R01025, EC 1.1.99.1). Catalysed by choline dehydrogenase: AQ610_23930.
Step 2: Betaine aldehyde => Betaine. Betaine aldehyde + NAD+ + H2O <=> Betaine + NADH + 2 H+ (R02565, EC 1.2.1.8). Catalysed by betaine-aldehyde dehydrogenase: AQ610_23935. Alternatively: Betaine aldehyde + NADP+ + H2O <=> Betaine + NADPH + 2 H+ (R02566, EC 1.2.1.8). Catalysed by betaine-aldehyde dehydrogenase: AQ610_23935.

Reaction sequence 5:
Step 1: Glycine + Lipoylprotein <=> [Protein]-S8-aminomethyldihydrolipoyllysine + CO2 (R03425, EC 1.4.4.2). Catalysed by glycine cleavage system P protein (glycine dehydrogenase): AQ610_00770.
Step 2: [Protein]-S8-aminomethyldihydrolipoyllysine + Tetrahydrofolate <=> Dihydrolipoylprotein + 5,10-Methylenetetrahydrofolate + Ammonia (R04125, EC 2.1.2.10). Catalysed by glycine cleavage system T protein (aminomethyltransferase): AQ610_00780.
Step 3: Dihydrolipoylprotein => Lipoylprotein. Dihydrolipoylprotein + NAD+ <=> Lipoylprotein + NADH + H+ (R03815, EC 1.8.1.4). Catalysed by dihydrolipoyl dehydrogenase: AQ610_06795, AQ610_10715, AQ610_31275.
Step 4: From the substrate of step 2: Glycine + Tetrahydrofolate => Ammonia + 5,10-Methylenetetrahydrofolate. Glycine + Tetrahydrofolate + NAD+ <=> 5,10-Methylenetetrahydrofolate + Ammonia + CO2 + NADH + H+ (R01221, EC 1.4.1.27). Catalysed by glycine cleavage system P protein (glycine dehydrogenase): AQ610_00770; dihydrolipoyl dehydrogenase: AQ610_06795, AQ610_10715, AQ610_31275; glycine cleavage system T protein (aminomethyltransferase): AQ610_00780; glycine cleavage system H protein: AQ610_00775.

Further reactions:
L-Threonine <=> Glycine. L-Threonine <=> Glycine + Acetaldehyde (R00751, EC 4.1.2.48). Catalysed by threonine aldolase: AQ610_20830.
Glycine <=> L-2-Amino-3-oxobutanoic acid. Acetyl-CoA + Glycine <=> CoA + L-2-Amino-3-oxobutanoic acid (R00371, EC 2.3.1.29). Catalysed by glycine C-acetyltransferase: AQ610_19505.
Glycine <=> L-Allothreonine. L-Allothreonine <=> Glycine + Acetaldehyde (R06171, EC 4.1.2.48). Catalysed by threonine aldolase: AQ610_20830.
L-Allothreonine => L-2-Amino-3-oxobutanoic acid. L-Allothreonine + NADP+ <=> L-2-Amino-3-oxobutanoic acid + NADPH + H+ (R10851, EC 1.1.1.381). Catalysed by 3-hydroxy acid dehydrogenase / malonic semialdehyde reductase: AQ610_04105.
L-Threonine => 2-Oxobutanoate. L-Threonine <=> 2-Oxobutanoate + Ammonia (R00996, EC 4.3.1.19). Catalysed by threonine dehydratase: AQ610_07750, AQ610_15805, AQ610_24395.
L-Threonine => L-2-Amino-3-oxobutanoic acid. L-Threonine + NAD+ <=> L-2-Amino-3-oxobutanoic acid + NADH + H+ (R01465, EC 1.1.1.103). Catalysed by threonine 3-dehydrogenase: tdh (AQ610_19510).
L-Serine => Phosphatidylserine. CDP-diacylglycerol + L-Serine <=> CMP + Phosphatidylserine (R01800, EC 2.7.8.8). Catalysed by CDP-diacylglycerol---serine O-phosphatidyltransferase: AQ610_13165.
L-Serine => L-Tryptophan. L-Serine + Indoleglycerol phosphate <=> L-Tryptophan + D-Glyceraldehyde 3-phosphate + H2O (R02722, EC 4.2.1.20). Catalysed by tryptophan synthase alpha chain: AQ610_22155; tryptophan synthase beta chain: AQ610_22145.
D-Glycerate <=> Hydroxypyruvate. D-Glycerate + NAD+ <=> Hydroxypyruvate + NADH + H+ (R01388, EC 1.1.1.81). Catalysed by glyoxylate/hydroxypyruvate/2-ketogluconate reductase: AQ610_05960, AQ610_08880; glyoxylate/hydroxypyruvate reductase: AQ610_17000.
D-Glycerate <=> Hydroxypyruvate. D-Glycerate + NADP+ <=> Hydroxypyruvate + NADPH + H+ (R01392, EC 1.1.1.79, 1.1.1.81). Catalysed by glyoxylate/hydroxypyruvate/2-ketogluconate reductase: AQ610_05960, AQ610_08880; glyoxylate/hydroxypyruvate reductase: AQ610_17000.
D-Glycerate => 2-Phospho-D-glycerate. D-Glycerate + ATP <=> 2-Phospho-D-glycerate + ADP (R08572, EC 2.7.1.165). Catalysed by glycerate 2-kinase: AQ610_07865, AQ610_19980.
2-Phospho-D-glycerate <=> 3-Phospho-D-glycerate (R01518, EC 5.4.2.11). Catalysed by 2,3-bisphosphoglycerate-dependent phosphoglycerate mutase: gpmA (AQ610_16470); 2,3-bisphosphoglycerate-dependent phosphoglycerate mutase: AQ610_03385.

The pathway described above: Glycine, serine and threonine metabolism - Burkholderia humptydooensis MSMB43
KEGG pathway bud00260
Class: Metabolism > Amino acid metabolism

Serine is derived from 3-phospho-D-glycerate, an intermediate of glycolysis, and glycine is derived from serine. Threonine is an essential amino acid, which animals cannot synthesize. In bacteria and plants, threonine is derived from aspartate.

Modules complete in this genome:
Serine biosynthesis, glycerate-3P => serine (M00020)
Threonine biosynthesis, aspartate => homoserine => threonine (M00018)
Betaine biosynthesis, choline => betaine (M00555)
Glycine cleavage system (M00621)
Betaine degradation, bacteria, betaine => pyruvate (M00975)
